One subsystem of BmicrotiRI (maureencarey/paradigm), a genome-scale metabolic model of an organism or community that the file does not name: 4 reactions and 3 genes.
The model file names no subsystems; reactions are grouped by the subsystem or pathway that their identifiers have in BiGG, VMH, KEGG or MetaCyc, so a group may be only a fragment of its pathway.

1. Glycine Cleavage System, EC 1.4.4.2, 2.1.2.10, 1.8.1.4
   Glycine + Nicotinamide adenine dinucleotide + 5,6,7,8-Tetrahydrofolate → CO2 + 5,10-Methylenetetrahydrofolate + Nicotinamide adenine dinucleotide - reduced + Ammonium  (cytoplasm)
   Genes: BMR1_03g04265-t32_1-p1

2. Tetrahydrofolate aminomethyltransferase, EC 2.1.2.10
   H2O + 5,10-Methenyltetrahydrofolate → 5-Formyltetrahydrofolate + H+  (cytoplasm)
   Genes: BMR1_02g01250-t32_1-p1

3. TetrahydrofolateL glutamate gamma ligase  ADP forming, EC 6.3.2.17
   ATP + L-Glutamate + 5,6,7,8-Tetrahydrofolate → ADP + H+ + Phosphate + Tetrahydrofolyl Glu 2  (cytoplasm)
   Genes: BmR1_04g09075-t32_1-p1

4. Folylpolyglutamate synthetase TM, EC 6.3.2.17
   4 ATP + 4 L-Glutamate + 5,6,7,8-Tetrahydrofolate → 4 ADP + 4 H+ + 4 Phosphate + Tetrahydrofolyl Glu 2  (cytoplasm)
   Genes: BmR1_04g09075-t32_1-p1

Genes: BMR1_03g04265-t32_1-p1, BMR1_02g01250-t32_1-p1, BmR1_04g09075-t32_1-p1

Subsystem: Folate Metabolism